Organism: Prevotella pallens ATCC 700821
Category: Metabolite Pathway / Metabolic
Propagated by homology from SMP0002057

Description:
This pathway demonstrates the biosynthesis of tetrahydromonapterin in E.coli. However, it is still unclear about biological role of tetrahydromonapterin. GTP cyclohydrolase 1 generates formic acid and 7,8-dihydroneopterin 3'-triphosphate with cofactor GTP and water. 7,8-dihydroneopterin 3'-triphosphate is converted to dihydromonapterin-triphosphate by d-erythro-7,8-dihydroneopterin triphosphate epimerase (folX). Later, dihydromonapterin-triphosphate is hydroxylated to dihydromethysticin, and eventually form tetrahydromonapterin via dihydromonapterin reductase (folM) with cofactor NADPH.

Pathway: Tetrahydromonapterin Biosynthesis (SMP0470985)